Oxidative phosphorylation in Homo sapiens (part 2 of 2)
Subsystem of Recon3D (esig626/Metabolic_Networks), a genome-scale metabolic model of Homo sapiens. It holds 10 reactions and 101 genes.

(continued) and ATP5PF and ATP5MF and ATP5ME and ATP5PB) or (ATP5MG and NSF and ATP5MC1 and ATP5MF and ATP5PD and ATP5PF and ATP5ME and ATP5PB) or (ATP5MG and NSF and ATP5PD and ATP5PF and ATP5MC2 and ATP5PB and ATP5MF and ATP5ME) or (NSF and ATP5MF and ATP5PB and ATP5PD and ATP5PF and ATP5ME and ATP5MC3 and ATP5MG) or (ATP5MG and ATP5MC2 and NSF and ATP5PD and ATP5MF and ATP5PB and ATP5PF and ATP5ME) or (NSF and ATP5MF and ATP5PB and ATP5PD and ATP5ME and ATP5MC3 and ATP5MG and ATP5PF) or (ATP5MC2 and NSF and ATP5PB and ATP5PD and ATP5ME and ATP5MG and ATP5MF and ATP5PF) or (ATP5MC3 and NSF and ATP5MF and ATP5PB and ATP5PD and ATP5ME and ATP5MG and ATP5PF) or (NSF and ATP5PD and ATP5PF and ATP5ME and ATP5MC3 and ATP5PB and ATP5MG and ATP5MF) or (NSF and ATP5PB and ATP5PF and ATP5PD and ATP5ME and ATP5MC3 and ATP5MG and ATP5MF) or (ATP5MG and NSF and ATP5PD and ATP5MF and ATP5PB and ATP5PF and ATP5MC1 and ATP5ME) or (NSF and ATP5MF and ATP5PB and ATP5PD and ATP5MC1 and ATP5ME and ATP5MG and ATP5PF) or (NSF and ATP5MF and ATP5PB and ATP5PD and ATP5ME and ATP5MG and ATP5PF and ATP5MC3) or (ATP5MG and NSF and ATP5PD and ATP5PF and ATP5MC2 and ATP5MF and ATP5ME and ATP5PB) or (ATP5MG and NSF and ATP5MC1 and ATP5MF and ATP5PB and ATP5PD and ATP5PF and ATP5ME) or (ATP5MG and ATP5MC2 and NSF and ATP5PD and ATP5PF and ATP5MF and ATP5ME and ATP5PB) or (NSF and ATP5PB and ATP5PD and ATP5PF and ATP5ME and ATP5MG and ATP5MC2 and ATP5MF) or (ATP5MG and NSF and ATP5PD and ATP5MF and ATP5PF and ATP5MC2 and ATP5PB and ATP5ME) or (ATP5MC3 and NSF and ATP5PD and ATP5ME and ATP5PB and ATP5MG and ATP5MF and ATP5PF) or (ATP5MG and ATP5MC2 and NSF and ATP5PD and ATP5MF and ATP5PF and ATP5PB and ATP5ME) or (NSF and ATP5PB and ATP5PD and ATP5ME and ATP5MG and ATP5MF and ATP5MC3 and ATP5PF) or (ATP5MC2 and NSF and ATP5PB and ATP5PD and ATP5PF and ATP5ME and ATP5MG and ATP5MF) or (ATP5MG and NSF and ATP5PD and ATP5MF and ATP5PF and ATP5MC3 and ATP5ME and ATP5PB) or (NSF and ATP5PB and ATP5PD and ATP5ME and ATP5MG and ATP5PF and ATP5MC3 and ATP5MF) or (ATP5MG and NSF and ATP5PD and ATP5MF and ATP5PB and ATP5PF and ATP5ME and ATP5MC3) or (ATP5MG and NSF and ATP5PD and ATP5MF and ATP5PB and ATP5PF and ATP5ME and ATP5MC3) or (ATP5MC3 and NSF and ATP5PB and ATP5PD and ATP5ME and ATP5MG and ATP5PF and ATP5MF) or (ATP5MC3 and ATP5MG and NSF and ATP5PD and ATP5MF and ATP5PB and ATP5PF and ATP5ME) or (NSF and ATP5PB and ATP5PD and ATP5MC1 and ATP5ME and ATP5MG and ATP5MF and ATP5PF) or (ATP5MG and NSF and ATP5PD and ATP5MF and ATP5MC3 and ATP5PF and ATP5ME and ATP5PB) or (NSF and ATP5PD and ATP5PF and ATP5ME and ATP5MC3 and ATP5PB and ATP5MG and ATP5MF) or (ATP5MG and NSF and ATP5PD and ATP5MF and ATP5PB and ATP5MC3 and ATP5PF and ATP5ME) or (ATP5MG and NSF and ATP5PD and ATP5PF and ATP5MF and ATP5ME and ATP5MC3 and ATP5PB) or (NSF and ATP5PB and ATP5PD and ATP5ME and ATP5MC3 and ATP5MG and ATP5MF and ATP5PF) or (ATP5MG and ATP5MC2 and NSF and ATP5PD and ATP5PB and ATP5PF and ATP5MF and ATP5ME) or (NSF and ATP5PF and ATP5PB and ATP5PD and ATP5MC1 and ATP5ME and ATP5MG and ATP5MF) or (ATP5MC3 and NSF and ATP5PD and ATP5PF and ATP5ME and ATP5PB and ATP5MG and ATP5MF) or (ATP5MG and ATP5MC2 and NSF and ATP5PD and ATP5MF and ATP5PF and ATP5ME and ATP5PB) or (ATP5MG and NSF and ATP5PD and ATP5PB and ATP5MF and ATP5MC3 and ATP5PF and ATP5ME) or (ATP5MG and NSF and ATP5PD and ATP5MF and ATP5PB and ATP5PF and ATP5MC3 and ATP5ME) or (NSF and ATP5PB and ATP5PD and ATP5PF and ATP5ME and ATP5MG and ATP5MC2 and ATP5MF) or (ATP5MG and NSF and ATP5PD and ATP5PB and ATP5MF and ATP5MC2 and ATP5PF and ATP5ME) or (ATP5MC3 and ATP5MG and NSF and ATP5PD and ATP5MF and ATP5PF and ATP5ME and ATP5PB) or (NSF and ATP5MF and ATP5PD and ATP5ME and ATP5PB and ATP5MG and ATP5MC2 and ATP5PF) or (NSF and ATP5PB and ATP5PD and ATP5PF and ATP5MC1 and ATP5ME and ATP5MG and ATP5MF) or (ATP5MC2 and NSF and ATP5MF and ATP5PB and ATP5PD and ATP5ME and ATP5MG and ATP5PF) or (ATP5MC3 and ATP5MG and NSF and ATP5PD and ATP5PB and ATP5PF and ATP5MF and ATP5ME) or (ATP5MC3 and ATP5MG and NSF and ATP5PD and ATP5MF and ATP5PF and ATP5ME and ATP5PB) or (ATP5MG and NSF and ATP5PD and ATP5PB and ATP5MF and ATP5MC1 and ATP5PF and ATP5ME) or (ATP5MG and NSF and ATP5PD and ATP5MF and ATP5MC2 and ATP5PB and ATP5PF and ATP5ME) or (ATP5MG and NSF and ATP5MC1 and ATP5PD and ATP5PB and ATP5MF and ATP5PF and ATP5ME) or (ATP5MC3 and ATP5MG and NSF and ATP5PD and ATP5MF and ATP5PB and ATP5PF and ATP5ME) or (ATP5MG and NSF and ATP5MC1 and ATP5PD and ATP5MF and ATP5PB and ATP5PF and ATP5ME) or (ATP5MG and NSF and ATP5PD and ATP5MF and ATP5PB and ATP5PF and ATP5MC1 and ATP5ME) or (ATP5MG and NSF and ATP5PD and ATP5MF and ATP5PF and ATP5ME and ATP5MC3 and ATP5PB) or (ATP5MC2 and NSF and ATP5PB and ATP5PD and ATP5PF and ATP5ME and ATP5MG and ATP5MF) or (ATP5MG and NSF and ATP5MC1 and ATP5PD and ATP5PB and ATP5MF and ATP5PF and ATP5ME) or (NSF and ATP5MF and ATP5PB and ATP5PD and ATP5ME and ATP5MC3 and ATP5MG and ATP5PF) or (NSF and ATP5PB and ATP5PD and ATP5ME and ATP5MC3 and ATP5MG and ATP5PF and ATP5MF) or (ATP5MG and NSF and ATP5MC1 and ATP5PB and ATP5PD and ATP5PF and ATP5MF and ATP5ME) or (ATP5MC3 and ATP5MG and NSF and ATP5PD and ATP5PB and ATP5PF and ATP5MF and ATP5ME) or (ATP5MG and NSF and ATP5PD and ATP5MF and ATP5PF and ATP5MC1 and ATP5ME and ATP5PB) or (ATP5MG and NSF and ATP5MC1 and ATP5PB and ATP5MF and ATP5PD and ATP5PF and ATP5ME) or (ATP5MC3 and NSF and ATP5MF and ATP5PD and ATP5PF and ATP5ME and ATP5PB and ATP5MG) or (ATP5MG and NSF and ATP5PD and ATP5PB and ATP5PF and ATP5MF and ATP5MC3 and ATP5ME) or (ATP5MG and NSF and ATP5PD and ATP5MF and ATP5PF and ATP5MC1 and ATP5ME and ATP5PB) or (ATP5MG and NSF and ATP5PD and ATP5PB and ATP5MF and ATP5PF and ATP5ME and ATP5MC3) or (ATP5MG and NSF and ATP5PD and ATP5MF and ATP5MC2 and ATP5PF and ATP5ME and ATP5PB) or (NSF and ATP5PB and ATP5PD and ATP5ME and ATP5MG and ATP5MC2 and ATP5MF and ATP5PF) or (NSF and ATP5MF and ATP5PB and ATP5PD and ATP5PF and ATP5ME and ATP5MG and ATP5MC3) or (ATP5MG and NSF and ATP5PD and ATP5PB and ATP5MF and ATP5MC2 and ATP5PF and ATP5ME) or (ATP5MC2 and NSF and ATP5MF and ATP5PB and ATP5PD and ATP5PF and ATP5ME and ATP5MG) or (NSF and ATP5MF and ATP5PB and ATP5PD and ATP5MC1 and ATP5ME and ATP5MG and ATP5PF) or (NSF and ATP5MF and ATP5PF and ATP5PD and ATP5ME and ATP5PB and ATP5MG and ATP5MC2) or (ATP5MG and NSF and ATP5MC1 and ATP5PD and ATP5MF and ATP5PF and ATP5ME and ATP5PB) or (ATP5MG and NSF and ATP5MC1 and ATP5PD and ATP5PF and ATP5MF and ATP5ME and ATP5PB) or (ATP5MG and NSF and ATP5PD and ATP5PF and ATP5MF and ATP5MC1 and ATP5ME and ATP5PB) or (ATP5MG and NSF and ATP5PD and ATP5MF and ATP5MC1 and ATP5PF and ATP5ME and ATP5PB) or (ATP5MG and NSF and ATP5MC1 and ATP5PD and ATP5PF and ATP5MF and ATP5ME and ATP5PB) or (ATP5MC2 and NSF and ATP5PD and ATP5ME and ATP5PB and ATP5MG and ATP5PF and ATP5MF) or (ATP5MG and NSF and ATP5PD and ATP5MF and ATP5PB and ATP5MC1 and ATP5PF and ATP5ME) or (NSF and ATP5PD and ATP5ME and ATP5MC3 and ATP5PB and ATP5MG and ATP5MF and ATP5PF) or (ATP5MG and NSF and ATP5PD and ATP5MF and ATP5PB and ATP5PF and ATP5MC3 and ATP5ME) or (ATP5MG and ATP5MC2 and NSF and ATP5PD and ATP5PB and ATP5MF and ATP5PF and ATP5ME) or (ATP5MG and NSF and ATP5PD and ATP5PB and ATP5MF and ATP5PF and ATP5MC3 and ATP5ME) or (ATP5MG and NSF and ATP5PD and ATP5PF and ATP5MF and ATP5MC3 and ATP5ME and ATP5PB) or (ATP5MG and ATP5MC2 and NSF and ATP5PD and ATP5MF and ATP5PB and ATP5PF and ATP5ME) or (ATP5MC3 and NSF and ATP5MF and ATP5PB and ATP5PD and ATP5PF and ATP5ME and ATP5MG) or (ATP5MG and NSF and ATP5PD and ATP5PB and ATP5PF and ATP5MF and ATP5ME and ATP5MC3) or (ATP5MC3 and NSF and ATP5PB and ATP5PD and ATP5ME and ATP5MG and ATP5MF and ATP5PF) or (ATP5MC3 and ATP5MG and NSF and ATP5PD and ATP5MF and ATP5PB and ATP5PF and ATP5ME) or (ATP5MC2 and NSF and ATP5PD and ATP5ME and ATP5PB and ATP5MG and ATP5MF and ATP5PF) or (NSF and ATP5PB and ATP5PD and ATP5MC1 and ATP5ME and ATP5MG and ATP5PF and ATP5MF) or (NSF and ATP5MF and ATP5PD and ATP5ME and ATP5MC3 and ATP5PB and ATP5MG and ATP5PF) or (ATP5MG and NSF and ATP5PD and ATP5MC2 and ATP5MF and ATP5PF and ATP5ME and ATP5PB) or (NSF and ATP5PF and ATP5PB and ATP5PD and ATP5ME and ATP5MG and ATP5MC3 and ATP5MF) or (ATP5MG and NSF and ATP5PD and ATP5PB and ATP5PF and ATP5MC2 and ATP5MF and ATP5ME) or (ATP5MC3 and ATP5MG and NSF and ATP5PD and ATP5MF and ATP5PF and ATP5ME and ATP5PB) or (ATP5MG and NSF and ATP5MC1 and ATP5MF and ATP5PB and ATP5PD and ATP5PF and ATP5ME) or (ATP5MC3 and ATP5MG and NSF and ATP5PD and ATP5MF and ATP5PF and ATP5ME and ATP5PB) or (ATP5MC3 and NSF and ATP5MF and ATP5PD and ATP5ME and ATP5PB and ATP5MG and ATP5PF) or (ATP5MG and ATP5MC2 and NSF and ATP5PD and ATP5PB and ATP5MF and ATP5PF and ATP5ME) or (NSF and ATP5MF and ATP5PD and ATP5ME and ATP5MC3 and ATP5PB and ATP5MG and ATP5PF) or (NSF and ATP5MF and ATP5PD and ATP5MC1 and ATP5ME and ATP5PB and ATP5MG and ATP5PF) or (NSF and ATP5MF and ATP5PD and ATP5MC1 and ATP5ME and ATP5PB and ATP5MG and ATP5PF) or (NSF and ATP5PB and ATP5PD and ATP5ME and ATP5MG and ATP5MF and ATP5MC3 and ATP5PF) or (ATP5MG and NSF and ATP5PD and ATP5MF and ATP5PF and ATP5PB and ATP5ME and ATP5MC3) or (ATP5MG and NSF and ATP5PD and ATP5MF and ATP5PB and ATP5PF and ATP5ME and ATP5MC3) or (ATP5MG and NSF and ATP5PD and ATP5PB and ATP5MF and ATP5PF and ATP5ME and ATP5MC3) or (NSF and ATP5PB and ATP5PD and ATP5MC1 and ATP5ME and ATP5MG and ATP5MF and ATP5PF) or (ATP5MG and NSF and ATP5MC1 and ATP5PD and ATP5PB and ATP5PF and ATP5MF and ATP5ME) or (ATP5MC2 and NSF and ATP5MF and ATP5PD and ATP5ME and ATP5PB and ATP5MG and ATP5PF) or (NSF and ATP5PB and ATP5PD and ATP5ME and ATP5MC3 and ATP5MG and ATP5MF and ATP5PF) or (ATP5MG and NSF and ATP5PD and ATP5PF and ATP5MF and ATP5PB and ATP5MC1 and ATP5ME) or (NSF and ATP5PB and ATP5PD and ATP5PF and ATP5ME and ATP5MC3 and ATP5MG and ATP5MF) or (NSF and ATP5PD and ATP5ME and ATP5PB and ATP5MG and ATP5MC2 and ATP5MF and ATP5PF) or (NSF and ATP5MF and ATP5PB and ATP5PD and ATP5ME and ATP5MG and ATP5PF and ATP5MC3) or (ATP5MG and ATP5MC2 and NSF and ATP5PD and ATP5MF and ATP5PF and ATP5ME and ATP5PB) or (ATP5MG and NSF and ATP5PD and ATP5PF and ATP5MF and ATP5MC2 and ATP5ME and ATP5PB) or (NSF and ATP5PB and ATP5PD and ATP5MC1 and ATP5ME and ATP5MG and ATP5MF and ATP5PF) or (NSF and ATP5MF and ATP5PB and ATP5PD and ATP5PF and ATP5ME and ATP5MG and ATP5MC2) or (ATP5MG and NSF and ATP5PD and ATP5MF and ATP5PB and ATP5MC3 and ATP5PF and ATP5ME) or (ATP5MC3 and NSF and ATP5PD and ATP5PF and ATP5ME and ATP5PB and ATP5MG and ATP5MF) or (NSF and ATP5MF and ATP5PB and ATP5PD and ATP5PF and ATP5ME and ATP5MC3 and ATP5MG) or (NSF and ATP5MF and ATP5PD and ATP5ME and ATP5PB and ATP5MG and ATP5MC2 and ATP5PF) or (ATP5MG and NSF and ATP5MC1 and ATP5MF and ATP5PD and ATP5PF and ATP5ME and ATP5PB) or (ATP5MG and ATP5MC2 and NSF and ATP5PD and ATP5MF and ATP5PB and ATP5PF and ATP5ME) or (ATP5MG and NSF and ATP5PD and ATP5PB and ATP5MF and ATP5MC3 and ATP5PF and ATP5ME) or (ATP5MG and ATP5MC2 and NSF and ATP5PD and ATP5PB and ATP5PF and ATP5MF and ATP5ME) or (ATP5MC3 and NSF and ATP5PB and ATP5PD and ATP5ME and ATP5MG and ATP5MF and ATP5PF) or (ATP5MG and NSF and ATP5MC1 and ATP5PD and ATP5PB and ATP5MF and ATP5PF and ATP5ME) or (ATP5MG and NSF and ATP5MC1 and ATP5PD and ATP5MF and ATP5PB and ATP5PF and ATP5ME) or (ATP5MG and NSF and ATP5MC1 and ATP5PB and ATP5MF and ATP5PD and ATP5PF and ATP5ME) or (ATP5MG and NSF and ATP5PD and ATP5PB and ATP5MC2 and ATP5PF and ATP5MF and ATP5ME) or (NSF and ATP5PB and ATP5PF and ATP5PD and ATP5ME and ATP5MG and ATP5MC2 and ATP5MF) or (ATP5MC3 and ATP5MG and NSF and ATP5PD and ATP5MF and ATP5PF and ATP5ME and ATP5PB) or (ATP5MC3 and ATP5MG and NSF and ATP5PD and ATP5PB and ATP5MF and ATP5PF and ATP5ME) or (ATP5MG and NSF and ATP5PD and ATP5PF and ATP5PB and ATP5MF and ATP5ME and ATP5MC3) or (ATP5MC2 and NSF and ATP5PF and ATP5PB and ATP5PD and ATP5ME and ATP5MG and ATP5MF) or (NSF and ATP5MF and ATP5PD and ATP5MC1 and ATP5ME and ATP5PB and ATP5MG and ATP5PF) or (ATP5MG and NSF and ATP5MC1 and ATP5MF and ATP5PF and ATP5PB and ATP5PD and ATP5ME) or (NSF and ATP5PF and ATP5PB and ATP5PD and ATP5ME and ATP5MG and ATP5MC2 and ATP5MF) or (ATP5MG and NSF and ATP5MC1 and ATP5PD and ATP5MF and ATP5PF and ATP5ME and ATP5PB) or (ATP5MG and NSF and ATP5PD and ATP5PF and ATP5PB and ATP5MF and ATP5MC1 and ATP5ME) or (ATP5MG and NSF and ATP5MC1 and ATP5PD and ATP5MF and ATP5PB and ATP5PF and ATP5ME) or (ATP5MC3 and ATP5MG and NSF and ATP5PD and ATP5MF and ATP5PF and ATP5ME and ATP5PB) or (ATP5MC3 and ATP5MG and NSF and ATP5PD and ATP5PB and ATP5MF and ATP5PF and ATP5ME)or (ATP5MG and NSF and ATP5PD and ATP5PF and ATP5MF and ATP5MC3 and ATP5ME and ATP5PB) or (NSF and ATP5PB and ATP5PD and ATP5ME and ATP5MC3 and ATP5MG and ATP5MF and ATP5PF) or (ATP5MG and NSF and ATP5PD and ATP5MF and ATP5MC2 and ATP5PF and ATP5ME and ATP5PB) or (ATP5MG and NSF and ATP5MC1 and ATP5PD and ATP5MF and ATP5PB and ATP5PF and ATP5ME) or (ATP5MG and NSF and ATP5MC1 and ATP5PB and ATP5PD and ATP5MF and ATP5PF and ATP5ME) or (ATP5MG and NSF and ATP5PD and ATP5MF and ATP5PF and ATP5ME and ATP5MC3 and ATP5PB) or (ATP5MC3 and ATP5MG and NSF and ATP5PD and ATP5MF and ATP5PF and ATP5ME and ATP5PB) or (ATP5MC2 and NSF and ATP5MF and ATP5PB and ATP5PD and ATP5ME and ATP5MG and ATP5PF) or (NSF and ATP5PD and ATP5ME and ATP5PB and ATP5MG and ATP5MC2 and ATP5PF and ATP5MF) or (ATP5MG and NSF and ATP5PD and ATP5MF and ATP5PF and ATP5MC1 and ATP5ME and ATP5PB) or (ATP5MG and NSF and ATP5MC1 and ATP5PD and ATP5MF and ATP5PF and ATP5ME and ATP5PB) or (ATP5MG and NSF and ATP5PD and ATP5MF and ATP5PF and ATP5ME and ATP5MC3 and ATP5PB) or (ATP5MG and NSF and ATP5PD and ATP5MC2 and ATP5PB and ATP5MF and ATP5PF and ATP5ME) or (ATP5MC3 and NSF and ATP5PB and ATP5PF and ATP5PD and ATP5ME and ATP5MG and ATP5MF) or (ATP5MG and NSF and ATP5MC1 and ATP5PD and ATP5MF and ATP5PF and ATP5ME and ATP5PB) or (ATP5MC3 and NSF and ATP5PB and ATP5PD and ATP5PF and ATP5ME and ATP5MG and ATP5MF) or (ATP5MC2 and NSF and ATP5PD and ATP5ME and ATP5PB and ATP5MG and ATP5PF and ATP5MF) or (ATP5MG and NSF and ATP5PD and ATP5MF and ATP5PB and ATP5PF and ATP5ME and ATP5MC3) or (ATP5MG and NSF and ATP5PD and ATP5MF and ATP5MC2 and ATP5PF and ATP5ME and ATP5PB) or (ATP5MG and ATP5MC2 and NSF and ATP5PD and ATP5MF and ATP5PF and ATP5ME and ATP5PB) or (ATP5MG and NSF and ATP5PD and ATP5MF and ATP5PB and ATP5PF and ATP5MC1 and ATP5ME) or (NSF and ATP5PB and ATP5PD and ATP5PF and ATP5ME and ATP5MG and ATP5MF and ATP5MC3) or (ATP5MG and NSF and ATP5PD and ATP5PB and ATP5MF and ATP5PF and ATP5ME and ATP5MC3) or (ATP5MC2 and NSF and ATP5PF and ATP5PD and ATP5ME and ATP5PB and ATP5MG and ATP5MF) or (NSF and ATP5PB and ATP5PD and ATP5ME and ATP5MC3 and ATP5MG and ATP5PF and ATP5MF) or (ATP5MG and ATP5MC2 and NSF and ATP5PD and ATP5PB and ATP5MF and ATP5PF and ATP5ME) or (ATP5MG and ATP5MC2 and NSF and ATP5PD and ATP5MF and ATP5PB and ATP5PF and ATP5ME) or (ATP5MG and NSF and ATP5PD and ATP5PF and ATP5MF and ATP5MC1 and ATP5ME and ATP5PB) or (ATP5MG and NSF and ATP5MC1 and ATP5PD and ATP5MF and ATP5PF and ATP5ME and ATP5PB) or (ATP5MG and NSF and ATP5MC1 and ATP5MF and ATP5PB and ATP5PD and ATP5PF and ATP5ME) or (NSF and ATP5PB and ATP5PD and ATP5ME and ATP5MG and ATP5PF and ATP5MC3 and ATP5MF) or (ATP5MG and NSF and ATP5MC1 and ATP5PD and ATP5MF and ATP5PB and ATP5PF and ATP5ME) or (NSF and ATP5PD and ATP5ME and ATP5PB and ATP5MG and ATP5MC2 and ATP5PF and ATP5MF) or (ATP5MC3 and ATP5MG and NSF and ATP5PD and ATP5PF and ATP5PB and ATP5MF and ATP5ME) or (ATP5MG and NSF and ATP5MC1 and ATP5PB and ATP5MF and ATP5PD and ATP5PF and ATP5ME) or (NSF and ATP5PB and ATP5PD and ATP5PF and ATP5ME and ATP5MC3 and ATP5MG and ATP5MF) or (NSF and ATP5PF and ATP5PB and ATP5PD and ATP5MC1 and ATP5ME and ATP5MG and ATP5MF) or (ATP5MG and NSF and ATP5PD and ATP5MF and ATP5PB and ATP5PF and ATP5MC2 and ATP5ME) or (ATP5MG and NSF and ATP5PD and ATP5PF and ATP5MF and ATP5PB and ATP5MC3 and ATP5ME) or (ATP5MG and NSF and ATP5PD and ATP5MF and ATP5PB and ATP5PF and ATP5MC3 and ATP5ME) or (NSF and ATP5PD and ATP5PF and ATP5ME and ATP5PB and ATP5MG and ATP5MF and ATP5MC3) or (NSF and ATP5MF and ATP5PD and ATP5ME and ATP5PB and ATP5MG and ATP5MC2 and ATP5PF) or (NSF and ATP5MF and ATP5PF and ATP5PB and ATP5PD and ATP5ME and ATP5MG and ATP5MC3) or (NSF and ATP5PB and ATP5PD and ATP5ME and ATP5MG and ATP5MC2 and ATP5PF and ATP5MF) or (ATP5MC2 and NSF and ATP5MF and ATP5PB and ATP5PD and ATP5ME and ATP5MG and ATP5PF) or (ATP5MC3 and NSF and ATP5PB and ATP5PF and ATP5PD and ATP5ME and ATP5MG and ATP5MF) or (NSF and ATP5PB and ATP5PD and ATP5MC1 and ATP5ME and ATP5MG and ATP5MF and ATP5PF) or (ATP5MG and NSF and ATP5PD and ATP5PB and ATP5PF and ATP5MF and ATP5MC1 and ATP5ME) or (NSF and ATP5PB and ATP5PD and ATP5ME and ATP5MG and ATP5MC2 and ATP5MF and ATP5PF) or (NSF and ATP5MF and ATP5PB and ATP5PD and ATP5MC1 and ATP5ME and ATP5MG and ATP5PF) or (ATP5MG and NSF and ATP5PD and ATP5MF and ATP5PF and ATP5MC3 and ATP5ME and ATP5PB) or (NSF and ATP5PD and ATP5ME and ATP5PB and ATP5MG and ATP5MC2 and ATP5MF and ATP5PF) or (ATP5MG and NSF and ATP5PD and ATP5PB and ATP5PF and ATP5MF and ATP5MC1 and ATP5ME) or (ATP5MG and NSF and ATP5MC1 and ATP5MF and ATP5PB and ATP5PD and ATP5PF and ATP5ME) or (NSF and ATP5MF and ATP5PB and ATP5PD and ATP5ME and ATP5MG and ATP5PF and ATP5MC3) or (NSF and ATP5PB and ATP5PD and ATP5MC1 and ATP5ME and ATP5MG and ATP5MF and ATP5PF) or (ATP5MG and NSF and ATP5MC1 and ATP5MF and ATP5PF and ATP5PD and ATP5ME and ATP5PB) or (ATP5MG and NSF and ATP5PD and ATP5PB and ATP5MC2 and ATP5MF and ATP5PF and ATP5ME) or (NSF and ATP5PB and ATP5PD and ATP5PF and ATP5ME and ATP5MG and ATP5MF and ATP5MC3) or (ATP5MC2 and NSF and ATP5PF and ATP5PD and ATP5ME and ATP5PB and ATP5MG and ATP5MF) or (ATP5MG and NSF and ATP5MC1 and ATP5MF and ATP5PB and ATP5PD and ATP5PF and ATP5ME) or (NSF and ATP5PB and ATP5PD and ATP5ME and ATP5MC3 and ATP5MG and ATP5MF and ATP5PF) or (NSF and ATP5PB and ATP5PD and ATP5MC1 and ATP5ME and ATP5MG and ATP5PF and ATP5MF) or (ATP5MG and NSF and ATP5PD and ATP5MF and ATP5PF and ATP5ME and ATP5MC3 and ATP5PB) or (ATP5MG and NSF and ATP5PD and ATP5MC2 and ATP5MF and ATP5PF and ATP5ME and ATP5PB) or (ATP5MG and NSF and ATP5MC1 and ATP5PD and ATP5MF and ATP5PF and ATP5ME and ATP5PB) or (NSF and ATP5PB and ATP5PD and ATP5ME and ATP5MG and ATP5MC2 and ATP5MF and ATP5PF) or (NSF and ATP5MF and ATP5PF and ATP5PD and ATP5ME and ATP5MC3 and ATP5PB and ATP5MG) or (ATP5MC3 and NSF and ATP5PF and ATP5PB and ATP5PD and ATP5ME and ATP5MG and ATP5MF) or (NSF and ATP5PB and ATP5PD and ATP5ME and ATP5MG and ATP5PF and ATP5MC3 and ATP5MF) or (ATP5MC3 and NSF and ATP5PD and ATP5ME and ATP5PB and ATP5MG and ATP5PF and ATP5MF) or (ATP5MG and NSF and ATP5MC1 and ATP5PD and ATP5MF and ATP5PB and ATP5PF and ATP5ME) or (ATP5MG and ATP5MC2 and NSF and ATP5PD and ATP5PB and ATP5MF and ATP5PF and ATP5ME) or (ATP5MG and ATP5MC2 and NSF and ATP5PD and ATP5MF and ATP5PF and ATP5ME and ATP5PB) or (ATP5MC2 and NSF and ATP5PB and ATP5PD and ATP5ME and ATP5MG and ATP5PF and ATP5MF) or (NSF and ATP5MF and ATP5PF and ATP5PD and ATP5MC1 and ATP5ME and ATP5PB and ATP5MG) or (ATP5MG and NSF and ATP5PD and ATP5MF and ATP5PF and ATP5MC3 and ATP5ME and ATP5PB) or (ATP5MG and ATP5MC2 and NSF and ATP5PD and ATP5MF and ATP5PB and ATP5PF and ATP5ME) or (ATP5MG and ATP5MC2 and NSF and ATP5PD and ATP5PB and ATP5PF and ATP5MF and ATP5ME) or (ATP5MC3 and ATP5MG and NSF and ATP5PD and ATP5PB and ATP5MF and ATP5PF and ATP5ME) or (ATP5MC3 and NSF and ATP5MF and ATP5PB and ATP5PD and ATP5ME and ATP5MG and ATP5PF) or (NSF and ATP5PB and ATP5PD and ATP5ME and ATP5MC3 and ATP5MG and ATP5PF and ATP5MF) or (NSF and ATP5PF and ATP5PD and ATP5ME and ATP5PB and ATP5MG and ATP5MC3 and ATP5MF) or (ATP5MC2 and NSF and ATP5PD and ATP5PF and ATP5ME and ATP5PB and ATP5MG and ATP5MF) or (ATP5MG and NSF and ATP5PD and ATP5MF and ATP5PB and ATP5PF and ATP5MC3 and ATP5ME) or (NSF and ATP5MF and ATP5PB and ATP5PF and ATP5PD and ATP5ME and ATP5MG and ATP5MC3) or (NSF and ATP5PD and ATP5ME and ATP5PB and ATP5MG and ATP5PF and ATP5MC3 and ATP5MF) or (ATP5MG and NSF and ATP5PD and ATP5MF and ATP5PB and ATP5MC1 and ATP5PF and ATP5ME) or (ATP5MC2 and NSF and ATP5MF and ATP5PB and ATP5PD and ATP5ME and ATP5MG and ATP5PF) or (ATP5MG and NSF and ATP5PD and ATP5PB and ATP5MF and ATP5PF and ATP5ME and ATP5MC3) or (NSF and ATP5MF and ATP5PB and ATP5PD and ATP5ME and ATP5MG and ATP5MC2 and ATP5PF) or (NSF and ATP5PB and ATP5PD and ATP5ME and ATP5MG and ATP5MC3 and ATP5MF and ATP5PF) or (ATP5MG and NSF and ATP5PD and ATP5MF and ATP5MC2 and ATP5PB and ATP5PF and ATP5ME) or (ATP5MG and NSF and ATP5PD and ATP5PF and ATP5MF and ATP5MC1 and ATP5ME and ATP5PB) or (ATP5MG and NSF and ATP5MC1 and ATP5PD and ATP5PF and ATP5MF and ATP5PB and ATP5ME) or (NSF and ATP5MF and ATP5PD and ATP5PF and ATP5ME and ATP5MC3 and ATP5PB and ATP5MG) or (ATP5MG and NSF and ATP5MC1 and ATP5PD and ATP5MF and ATP5PB and ATP5PF and ATP5ME) or (ATP5MG and NSF and ATP5PD and ATP5MF and ATP5PB and ATP5PF and ATP5ME and ATP5MC3) or (NSF and ATP5PD and ATP5PF and ATP5ME and ATP5PB and ATP5MG and ATP5MC2 and ATP5MF) or (ATP5MC2 and NSF and ATP5MF and ATP5PD and ATP5ME and ATP5PB and ATP5MG and ATP5PF) or (ATP5MG and NSF and ATP5MC1 and ATP5MF and ATP5PB and ATP5PD and ATP5PF and ATP5ME) or (ATP5MC3 and NSF and ATP5PB and ATP5PD and ATP5ME and ATP5MG and ATP5PF and ATP5MF) or (ATP5MG and NSF and ATP5PD and ATP5PB and ATP5MF and ATP5PF and ATP5ME and ATP5MC3) or (ATP5MG and NSF and ATP5PD and ATP5MF and ATP5MC1 and ATP5PF and ATP5ME and ATP5PB) or (ATP5MG and ATP5MC2 and NSF and ATP5PD and ATP5MF and ATP5PB and ATP5PF and ATP5ME) or (ATP5MG and NSF and ATP5PD and ATP5MF and ATP5PF and ATP5ME and ATP5MC3 and ATP5PB) or (ATP5MC2 and NSF and ATP5PB and ATP5PD and ATP5ME and ATP5MG and ATP5MF and ATP5PF) or (ATP5MC3 and NSF and ATP5PB and ATP5PD and ATP5ME and ATP5MG and ATP5MF and ATP5PF) or (ATP5MC3 and NSF and ATP5MF and ATP5PD and ATP5ME and ATP5PB and ATP5MG and ATP5PF) or (ATP5MG and NSF and ATP5MC1 and ATP5PF and ATP5MF and ATP5PB and ATP5PD and ATP5ME) or (ATP5MG and NSF and ATP5MC1 and ATP5MF and ATP5PD and ATP5PF and ATP5ME and ATP5PB) or (NSF and ATP5MF and ATP5PF and ATP5PB and ATP5PD and ATP5ME and ATP5MC3 and ATP5MG) or (ATP5MG and NSF and ATP5MC1 and ATP5PD and ATP5PB and ATP5PF and ATP5MF and ATP5ME) or (NSF and ATP5PF and ATP5PB and ATP5PD and ATP5ME and ATP5MC3 and ATP5MG and ATP5MF) or (ATP5MG and NSF and ATP5PD and ATP5MC2 and ATP5PB and ATP5PF and ATP5MF and ATP5ME) or (ATP5MG and NSF and ATP5PD and ATP5MF and ATP5PB and ATP5PF and ATP5ME and ATP5MC3) or (ATP5MC3 and NSF and ATP5MF and ATP5PB and ATP5PD and ATP5PF and ATP5ME and ATP5MG) or (NSF and ATP5MF and ATP5PB and ATP5PF and ATP5PD and ATP5ME and ATP5MC3 and ATP5MG) or (ATP5MG and NSF and ATP5PD and ATP5MF and ATP5PB and ATP5PF and ATP5MC3 and ATP5ME) or (ATP5MC3 and ATP5MG and NSF and ATP5PD and ATP5PF and ATP5MF and ATP5ME and ATP5PB) or (ATP5MG and NSF and ATP5PD and ATP5PB and ATP5PF and ATP5MF and ATP5MC1 and ATP5ME) or (NSF and ATP5MF and ATP5PB and ATP5PD and ATP5ME and ATP5MG and ATP5PF and ATP5MC3) or (ATP5MG and NSF and ATP5MC1 and ATP5PD and ATP5PB and ATP5PF and ATP5MF and ATP5ME) or (NSF and ATP5PB and ATP5PD and ATP5PF and ATP5ME and ATP5MG and ATP5MC2 and ATP5MF) or (NSF and ATP5PD and ATP5PF and ATP5MC1 and ATP5ME and ATP5PB and ATP5MG and ATP5MF) or (NSF and ATP5PD and ATP5ME and ATP5PB and ATP5MG and ATP5MC2 and ATP5MF and ATP5PF) or (ATP5MC2 and NSF and ATP5PB and ATP5PD and ATP5ME and ATP5MG and ATP5MF and ATP5PF) or (ATP5MC3 and ATP5MG and NSF and ATP5PD and ATP5MF and ATP5PF and ATP5ME and ATP5PB) or (ATP5MG and NSF and ATP5MC1 and ATP5PB and ATP5PF and ATP5MF and ATP5PD and ATP5ME) or (ATP5MG and NSF and ATP5MC1 and ATP5PD and ATP5MF and ATP5PB and ATP5PF and ATP5ME) or (ATP5MG and NSF and ATP5PD and ATP5PB and ATP5PF and ATP5MF and ATP5MC3 and ATP5ME) or (NSF and ATP5PB and ATP5PD and ATP5ME and ATP5MG and ATP5MC2 and ATP5PF and ATP5MF) or (ATP5MG and NSF and ATP5PD and ATP5MF and ATP5MC2 and ATP5PF and ATP5ME and ATP5PB) or (NSF and ATP5MF and ATP5PB and ATP5PD and ATP5ME and ATP5MC3 and ATP5MG and ATP5PF) or (NSF and ATP5MF and ATP5PD and ATP5ME and ATP5MC3 and ATP5PB and ATP5MG and ATP5PF) or (NSF and ATP5MF and ATP5PF and ATP5PD and ATP5ME and ATP5PB and ATP5MG and ATP5MC3) or (ATP5MG and NSF and ATP5PD and ATP5PB and ATP5PF and ATP5MF and ATP5MC2 and ATP5ME) or (ATP5MC3 and NSF and ATP5PD and ATP5ME and ATP5PB and ATP5MG and ATP5MF and ATP5PF) or (ATP5MG and ATP5MC2 and NSF and ATP5PD and ATP5MF and ATP5PB and ATP5PF and ATP5ME) or (NSF and ATP5PB and ATP5PD and ATP5ME and ATP5MC3 and ATP5MG and ATP5MF and ATP5PF) or (ATP5MG and NSF and ATP5PD and ATP5MF and ATP5MC2 and ATP5PB and ATP5PF and ATP5ME) or (ATP5MC3 and ATP5MG and NSF and ATP5PD and ATP5PB and ATP5PF and ATP5MF and ATP5ME) or (ATP5MC3 and ATP5MG and NSF and ATP5PD and ATP5PF and ATP5MF and ATP5ME and ATP5PB) or (ATP5MG and NSF and ATP5PD and ATP5PB and ATP5MF and ATP5PF and ATP5MC1 and ATP5ME) or (NSF and ATP5PB and ATP5PD and ATP5PF and ATP5MC1 and ATP5ME and ATP5MG and ATP5MF) or (ATP5MC2 and NSF and ATP5PD and ATP5ME and ATP5PB and ATP5MG and ATP5MF and ATP5PF) or (ATP5MC2 and NSF and ATP5MF and ATP5PB and ATP5PD and ATP5ME and ATP5MG and ATP5PF) or (ATP5MG and NSF and ATP5PD and ATP5PB and ATP5MF and ATP5MC1 and ATP5PF and ATP5ME) or (ATP5MG and NSF and ATP5MC1 and ATP5MF and ATP5PB and ATP5PF and ATP5PD and ATP5ME) or (ATP5MC3 and ATP5MG and NSF and ATP5PD and ATP5PF and ATP5MF and ATP5PB and ATP5ME) or (NSF and ATP5PB and ATP5PD and ATP5ME and ATP5MG and ATP5MC2 and ATP5MF and ATP5PF)or (ATP5MC3 and ATP5MG and NSF and ATP5PD and ATP5PB and ATP5PF and ATP5MF and ATP5ME) or (ATP5MG and NSF and ATP5PD and ATP5MF and ATP5PF and ATP5ME and ATP5MC3 and ATP5PB) or (NSF and ATP5PB and ATP5PF and ATP5PD and ATP5MC1 and ATP5ME and ATP5MG and ATP5MF) or (ATP5MG and NSF and ATP5MC1 and ATP5PD and ATP5MF and ATP5PF and ATP5ME and ATP5PB) or (ATP5MG and NSF and ATP5PD and ATP5MF and ATP5PB and ATP5PF and ATP5MC1 and ATP5ME) or (NSF and ATP5MF and ATP5PB and ATP5PD and ATP5MC1 and ATP5ME and ATP5MG and ATP5PF) or (ATP5MG and ATP5MC2 and NSF and ATP5PD and ATP5PB and ATP5MF and ATP5PF and ATP5ME)) and (ATP5PO and ATP5MGL and DMAC2L)

7. NADH2 u10mi
   5 H+ [mitochondrion] + NADH [mitochondrion] + Ubiquinone-10 [mitochondrion] => NAD+ [mitochondrion] + Ubiquinol-10 [mitochondrion] + 4 H+ [mitochondrial intermembrane space]
   Genes: (NDUFB9 and NDUFS2 and NDUFS1 and NDUFA6 and NDUFA12 and NDUFB3 and NDUFB4 and NDUFS6 and NDUFC2 and NDUFA3 and NDUFA1 and NDUFS7 and NDUFS8 and NDUFB6 and NDUFC1 and NDUFA10 and NDUFS5 and NDUFB10 and MT-ND3 and TUSC3 and NDUFS3 and MT-ND6 and MT-ND4L and NDUFB1 and NDUFA7 and NDUFV1 and NDUFA5 and MT-ND4 and COXFA4 and NDUFA13 and NDUFB8 and NDUFA9 and NDUFA11 and NDUFB5 and NDUFS4 and NDUFB7 and MT-ND2 and NDUFA2 and NDUFA8 and NDUFB2 and MT-ND1 and NDUFV3 and NDUFAB1 and NDUFV2 and MT-ND5) or (NDUFB9 and NDUFS2 and NDUFS1 and NDUFA12 and NDUFA6 and NDUFB3 and NDUFB4 and NDUFS6 and NDUFA3 and NDUFC2 and NDUFA1 and NDUFS7 and NDUFS8 and TUSC3 and NDUFC1 and NDUFV3 and NDUFA10 and NDUFS5 and NDUFB10 and MT-ND3 and NDUFS3 and MT-ND6 and NDUFB6 and MT-ND4L and NDUFB1 and NDUFA7 and NDUFA5 and NDUFV1 and MT-ND4 and COXFA4 and NDUFA13 and NDUFB8 and NDUFA9 and NDUFA11 and NDUFB5 and NDUFS4 and MT-ND2 and NDUFB7 and NDUFA2 and NDUFA8 and NDUFB2 and NDUFAB1 and MT-ND1 and MT-ND5 and NDUFV2) or (NDUFB9 and NDUFS2 and NDUFS1 and NDUFA12 and NDUFA6 and NDUFB3 and NDUFB4 and NDUFS6 and NDUFC2 and NDUFA3 and NDUFS7 and NDUFA1 and NDUFS8 and TUSC3 and NDUFB6 and NDUFC1 and NDUFA10 and NDUFS5 and NDUFB10 and MT-ND3 and NDUFS3 and MT-ND6 and MT-ND4L and NDUFB1 and NDUFA7 and NDUFA5 and NDUFV1 and MT-ND4 and COXFA4 and NDUFA13 and NDUFB8 and NDUFA9 and NDUFB5 and NDUFA11 and NDUFS4 and MT-ND2 and NDUFB7 and NDUFA2 and NDUFA8 and NDUFB2 and NDUFV3 and NDUFAB1 and MT-ND1 and MT-ND5 and NDUFV2) or (NDUFB9 and NDUFS2 and NDUFS1 and NDUFA6 and NDUFA12 and NDUFB3 and NDUFB4 and NDUFS6 and NDUFC2 and NDUFA3 and NDUFS7 and NDUFA1 and NDUFS8 and NDUFC1 and NDUFA10 and NDUFS5 and MT-ND3 and NDUFB10 and NDUFS3 and TUSC3 and MT-ND6 and NDUFB6 and MT-ND4L and NDUFB1 and NDUFA7 and NDUFV1 and NDUFA5 and MT-ND4 and COXFA4 and NDUFA13 and NDUFB8 and NDUFA9 and NDUFB5 and NDUFA11 and NDUFS4 and NDUFB7 and MT-ND2 and NDUFA2 and NDUFA8 and NDUFB2 and NDUFAB1 and MT-ND1 and NDUFV3 and NDUFV2 and MT-ND5) or (NDUFB9 and NDUFS2 and NDUFS1 and NDUFA12 and NDUFA6 and NDUFB3 and NDUFB4 and NDUFS6 and NDUFA3 and NDUFC2 and NDUFA1 and NDUFS7 and NDUFS8 and NDUFC1 and NDUFV3 and NDUFA10 and NDUFS5 and NDUFB10 and MT-ND3 and NDUFS3 and TUSC3 and MT-ND6 and MT-ND4L and NDUFB6 and NDUFB1 and NDUFA7 and NDUFV1 and NDUFA5 and MT-ND4 and COXFA4 and NDUFA13 and NDUFB8 and NDUFA9 and NDUFA11 and NDUFB5 and NDUFS4 and NDUFB7 and MT-ND2 and NDUFA2 and NDUFA8 and NDUFB2 and NDUFAB1 and MT-ND1 and MT-ND5 and NDUFV2) or (NDUFB9 and NDUFS2 and NDUFS1 and NDUFA12 and NDUFA6 and NDUFB3 and NDUFB4 and NDUFS6 and NDUFA3 and NDUFC2 and NDUFS7 and NDUFA1 and NDUFS8 and NDUFB6 and NDUFC1 and NDUFV3 and NDUFA10 and NDUFS5 and MT-ND3 and NDUFB10 and NDUFS3 and TUSC3 and MT-ND6 and MT-ND4L and NDUFB1 and NDUFA7 and NDUFV1 and NDUFA5 and MT-ND4 and COXFA4 and NDUFA13 and NDUFB8 and NDUFA9 and NDUFA11 and NDUFB5 and NDUFS4 and NDUFB7 and MT-ND2 and NDUFA2 and NDUFA8 and NDUFB2 and MT-ND1 and NDUFAB1 and NDUFV2 and MT-ND5) or (NDUFB9 and NDUFS2 and NDUFS1 and NDUFA6 and NDUFA12 and NDUFB3 and NDUFB4 and NDUFS6 and NDUFC2 and NDUFA3 and NDUFA1 and NDUFS7 and NDUFS8 and TUSC3 and NDUFC1 and NDUFA10 and NDUFS5 and MT-ND3 and NDUFB10 and NDUFS3 and MT-ND6 and NDUFB6 and MT-ND4L and NDUFB1 and NDUFA7 and NDUFV1 and NDUFA5 and MT-ND4 and COXFA4 and NDUFA13 and NDUFB8 and NDUFA9 and NDUFB5 and NDUFA11 and NDUFS4 and NDUFB7 and MT-ND2 and NDUFA2 and NDUFA8 and NDUFB2 and MT-ND1 and NDUFV3 and NDUFAB1 and MT-ND5 and NDUFV2) or (NDUFB9 and NDUFS2 and NDUFS1 and NDUFA6 and NDUFA12 and NDUFB3 and NDUFB4 and NDUFS6 and NDUFC2 and NDUFA3 and NDUFS7 and NDUFA1 and NDUFS8 and TUSC3 and NDUFB6 and NDUFC1 and NDUFV3 and NDUFA10 and NDUFS5 and MT-ND3 and NDUFB10 and NDUFS3 and MT-ND6 and MT-ND4L and NDUFB1 and NDUFA7 and NDUFA5 and NDUFV1 and MT-ND4 and COXFA4 and NDUFA13 and NDUFB8 and NDUFA9 and NDUFB5 and NDUFA11 and NDUFS4 and NDUFB7 and MT-ND2 and NDUFA2 and NDUFA8 and NDUFB2 and NDUFAB1 and MT-ND1 and MT-ND5 and NDUFV2 and NDUFB11)

8. CYOR u10mi
   2 H+ [mitochondrion] + 2 Ferricytochrome C [mitochondrion] + Ubiquinol-10 [mitochondrion] => Ubiquinone-10 [mitochondrion] + 2 Ferrocytochrome C [mitochondrion] + 4 H+ [mitochondrial intermembrane space]
   Genes: (UQCRC1 and UQCRH and MT-CYB and UQCR10 and UQCR11 and UQCRC2 and UQCRFS1 and CYC1 and UQCRQ and UQCRB) or (UQCRC1 and UQCRH and MT-CYB and UQCR10 and UQCR11 and UQCRC2 and CYC1 and UQCRFS1 and UQCRQ and UQCRB)

9. CYOOm3i
   Oxygen [mitochondrion] + 7.92 H+ [mitochondrion] + 4 Ferrocytochrome C [mitochondrion] => 1.96 H2O [mitochondrion] + 4 Ferricytochrome C [mitochondrion] + 0.02 Superoxide [mitochondrion] + 4 H+ [mitochondrial intermembrane space]
   Genes: COX8A and COX7A2 and COX5B and COX4I1 and COX8C and COX7A2L and COX7C and MT-CO1 and COX7B and COX6A2 and COX6C and MT-CO2 and COX5A and COX6B2 and MT-CO3 and COX7B2 and COX7A1 and COX6B1 and COX4I2 and COX6A1

10. CYOOm2i
   Oxygen [mitochondrion] + 8 H+ [mitochondrion] + 4 Ferrocytochrome C [mitochondrion] => 2 H2O [mitochondrion] + 4 Ferricytochrome C [mitochondrion] + 4 H+ [mitochondrial intermembrane space]
   Genes: (UQCRC1 and UQCRH and MT-CYB and UQCR11 and UQCR10 and UQCRC2 and CYC1 and UQCRFS1 and UQCRQ and UQCRB and COX6A1 and COX7A2 and COX6B1 and COX7C and COX4I1 and COX7B and COX5B and COX6A2 and COX6C and COX7B2 and COX8A and COX5A and COX8C) or (UQCRC1 and UQCRH and UQCR10 and UQCR11 and MT-CYB and UQCRC2 and UQCRFS1 and CYC1 and UQCRQ and UQCRB and COX6A1 and COX7A2 and COX6B1 and COX7C and COX4I1 and COX7B and COX5B and COX6A2 and COX6C and COX7B2 and COX8A and COX5A and COX8C)